One subsystem of BC01_08 (blhansen/GEM_method_review), a genome-scale metabolic model of an organism or community that the file does not name: 14 reactions and 14 genes.
The model file names no subsystems; reactions are grouped by the subsystem or pathway that their identifiers have in BiGG, VMH, KEGG or MetaCyc, so a group may be only a fragment of its pathway.

reaction | equation | compartment | EC | gene rule | PMID
dimethylallyltranstransferase | prenyl diphosphate(3-) + isopentenyl diphosphate(3-) → geranyl diphosphate(3-) + diphosphate(3-) | peroxisome | 2.5.1.1 | HGNC:3631 | -
geranyltranstransferase | geranyl diphosphate(3-) + isopentenyl diphosphate(3-) → 2-trans,6-trans-farnesyl diphosphate(3-) + diphosphate(3-) | peroxisome | 2.5.1.10 | HGNC:3631 | -
3-beta-hydroxysteroid-delta(8),delta(7)-isomerase | zymosterol → 5alpha-cholesta-7,24-dien-3beta-ol | endoplasmic reticulum | 5.3.3.5 | HGNC:3133 | -
24-dehydrocholesterol reductase [Precursor] | 5alpha-cholesta-7,24-dien-3beta-ol + FADH2(2-) → FAD + 5alpha-cholest-7-en-3beta-ol | endoplasmic reticulum | - | HGNC:2651 or HGNC:2859 | -
Lathosterol oxidase | H+ + 5alpha-cholest-7-en-3beta-ol + NADPH(4-) + dioxygen → cholesta-5,7-dien-3beta-ol + 2 H2O + NADP(3-) | endoplasmic reticulum | 1.14.21.6 | HGNC:10547 or HGNC:2651 | -
7-dehydrocholesterol reductase | cholesta-5,7-dien-3beta-ol + H+ + NADPH(4-) → cholesterol + NADP(3-) | endoplasmic reticulum | 1.3.1.21 | HGNC:2860 | -
C-3 sterol dehydrogenase (4-methylzymosterol) | 4beta-methylzymosterol-4alpha-carboxylic acid + NADP(3-) → 3-dehydro-4-methylzymosterol + CO2 + H+ + NADPH(4-) | endoplasmic reticulum | - | HGNC:13398 | -
C-4 sterol methyl oxidase (4,4-dimethylzymosterol) | 14-demethyllanosterol + 3 H+ + 3 NADPH(4-) + 3 dioxygen → 4beta-methylzymosterol-4alpha-carboxylic acid + 4 H2O + 3 NADP(3-) | endoplasmic reticulum | - | HGNC:10545 | -
Squalene epoxidase, endoplasmic reticular (NADP) | H+ + NADPH(4-) + dioxygen + squalene → (S)-2,3-epoxysqualene + H2O + NADP(3-) | endoplasmic reticulum | 1.14.13.132, 1.14.14.17, 1.14.99.7 | HGNC:11279 | -
Squalene synthase | 2 2-trans,6-trans-farnesyl diphosphate(3-) + H+ + NADPH(4-) → NADP(3-) + 2 diphosphate(3-) + squalene | endoplasmic reticulum | 2.5.1.21 | HGNC:3629 | -
hydroxymethylglutaryl-CoA lyase | (3S)-3-hydroxy-3-methylglutaryl-CoA → acetoacetate + acetyl-CoA(4-) | mitochondrion | 4.1.3.4 | HGNC:21359 or HGNC:5005 | -
Acetoacetate:CoA ligase (AMP-forming) Butanoate metabolism EC:6.2.1.16 | acetoacetate + ATP(4-) + coenzyme A(4-) → acetoacetyl-CoA(4-) + AMP(2-) + diphosphate(3-) | mitochondrion | 6.2.1.16 | - | -
acetyl-CoA C-acetyltransferase, mitochondrial | 2 acetyl-CoA(4-) → acetoacetyl-CoA(4-) + coenzyme A(4-) | peroxisome | 2.3.1.9 | HGNC:94 | -
(S)-3-Hydroxy-3-methylglutaryl-CoA acetoacetyl-CoA-lyase (CoA-acetylating) Synthesis and degradation of ketone bodies / Valine, leucine and isoleucine degradation / Butanoate metabolism EC:2.3.3.10 | coenzyme A(4-) + H+ + (3S)-3-hydroxy-3-methylglutaryl-CoA ⇌ acetoacetyl-CoA(4-) + acetyl-CoA(4-) + H2O | peroxisome | 2.3.3.10 | HGNC:5007 | -

Genes: HGNC:94, HGNC:13398, HGNC:10545, HGNC:2651, HGNC:2859, HGNC:2860, HGNC:3631, HGNC:3133, HGNC:21359, HGNC:5005, HGNC:10547, HGNC:11279, HGNC:3629, HGNC:5007

Subsystem: Cholesterol metabolism